A KEGG organism pathway
Organism: Actinomadura madurae (Prokaryotes > Bacteria > Actinomycetota > Actinomadura) (part 3 of 3)
The steps and any description are KEGG's general ones. This genome's genes are matched to them by orthology.

## Further reactions
* Pyridoxamine <=> Pyridoxal. Pyridoxamine + H2O + Oxygen <=> Pyridoxal + Ammonia + Hydrogen peroxide (R01710, EC 1.4.3.5). Catalysed by pyridoxamine 5'-phosphate oxidase: pdxH (LUW76_32705).
* Pyridoxine <=> Pyridoxal. Pyridoxine + Oxygen <=> Pyridoxal + Hydrogen peroxide (R01711, EC 1.4.3.5). Catalysed by pyridoxamine 5'-phosphate oxidase: pdxH.
* L-Homoserine <=> O-Phospho-L-homoserine. ATP + L-Homoserine <=> ADP + O-Phospho-L-homoserine (R01771, EC 2.7.1.39). Catalysed by homoserine kinase: thrB (LUW76_34810).
* O-Phospho-L-homoserine <=> L-Threonine. O-Phospho-L-homoserine + H2O <=> L-Threonine + Orthophosphate (R01466, EC 4.2.3.1). Catalysed by threonine synthase: thrC (LUW76_34805), thrC (LUW76_44510).
* L-Threonine <=> Glycine. L-Threonine <=> Glycine + Acetaldehyde (R00751, EC 4.1.2.48). Catalysed by threonine aldolase: LUW76_08060, LUW76_22880.
* L-Homoserine <=> L-Aspartate 4-semialdehyde. L-Homoserine + NAD+ <=> L-Aspartate 4-semialdehyde + NADH + H+ (R01773, EC 1.1.1.3). Catalysed by homoserine dehydrogenase: LUW76_34800.
* L-Homoserine <=> L-Aspartate 4-semialdehyde. L-Homoserine + NADP+ <=> L-Aspartate 4-semialdehyde + NADPH + H+ (R01775, EC 1.1.1.3). Catalysed by homoserine dehydrogenase: LUW76_34800.
* Androstenedione <=> Androsta-1,4-diene-3,17-dione. Androstenedione + Acceptor <=> Androsta-1,4-diene-3,17-dione + Reduced acceptor (R09884, EC 1.3.99.4). Catalysed by 3-oxosteroid 1-dehydrogenase: LUW76_36050.
* Androsta-1,4-diene-3,17-dione <=> 9alpha-Hydroxyandrosta-1,4-diene-3,17-dione. Androsta-1,4-diene-3,17-dione + 2 Reduced ferredoxin + 2 H+ + Oxygen <=> 9alpha-Hydroxyandrosta-1,4-diene-3,17-dione + 2 Oxidized ferredoxin + H2O (R09860, EC 1.14.15.30). Catalysed by 3-ketosteroid 9alpha-monooxygenase subunit A: LUW76_36145; 3-ketosteroid 9alpha-monooxygenase subunit B: LUW76_36055.
* 3-Hydroxy-9,10-secoandrosta-1,3,5(10)-triene-9,17-dione <=> 3,4-Dihydroxy-9,10-secoandrosta-1,3,5(10)-triene-9,17-dione. 3-Hydroxy-9,10-secoandrosta-1,3,5(10)-triene-9,17-dione + Reduced FMN + Oxygen <=> 3,4-Dihydroxy-9,10-secoandrosta-1,3,5(10)-triene-9,17-dione + FMN + H2O (R09819, EC 1.14.14.12). Catalysed by 3-hydroxy-9,10-secoandrosta-1,3,5(10)-triene-9,17-dione monooxygenase: LUW76_36060, LUW76_36150.
* 3,4-Dihydroxy-9,10-secoandrosta-1,3,5(10)-triene-9,17-dione <=> 3-Hydroxy-5,9,17-trioxo-4,5:9,10-disecoandrosta-1(10),2-dien-4-oate. 3,4-Dihydroxy-9,10-secoandrosta-1,3,5(10)-triene-9,17-dione + Oxygen <=> 3-Hydroxy-5,9,17-trioxo-4,5:9,10-disecoandrosta-1(10),2-dien-4-oate (R04597, EC 1.13.11.25). Catalysed by 3,4-dihydroxy-9,10-secoandrosta-1,3,5(10)-triene-9,17-dione 4,5-dioxygenase: LUW76_36065.
* Links 3-Hydroxy-5,9,17-trioxo-4,5:9,10-disecoandrosta-1(10),2-dien-4-oate and 3-[(3aS,4S,7aS)-7a-Methyl-1,5-dioxo-octahydro-1H-inden-4-yl]propanoate. 3-Hydroxy-5,9,17-trioxo-4,5:9,10-disecoandrosta-1(10),2-dien-4-oate + H2O <=> 3-[(3aS,4S,7aS)-7a-Methyl-1,5-dioxo-octahydro-1H-inden-4-yl]propanoate + (2Z,4Z)-2-Hydroxyhexa-2,4-dienoate (R09883, EC 3.7.1.17). Catalysed by 4,5:9,10-diseco-3-hydroxy-5,9,17-trioxoandrosta-1(10),2-diene-4-oate hydrolase: LUW76_09950, LUW76_09965, LUW76_45470.
* 3-[(3aS,4S,7aS)-7a-Methyl-1,5-dioxo-octahydro-1H-inden-4-yl]propanoate <=> 3-[(3aS,4S,7aS)-7a-Methyl-1,5-dioxo-octahydro-1H-inden-4-yl]propanoyl-CoA. ATP + 3-[(3aS,4S,7aS)-7a-Methyl-1,5-dioxo-octahydro-1H-inden-4-yl]propanoate + CoA <=> AMP + Diphosphate + 3-[(3aS,4S,7aS)-7a-Methyl-1,5-dioxo-octahydro-1H-inden-4-yl]propanoyl-CoA (R10769, EC 6.2.1.41). Catalysed by HIP---CoA ligase: LUW76_15465.
* Pectate <=> 4-(4-Deoxy-alpha-D-gluc-4-enuronosyl)-D-galacturonate. Pectate <=> 4-(4-Deoxy-alpha-D-gluc-4-enuronosyl)-D-galacturonate + Pectate (R02361, EC 4.2.2.2). Catalysed by pectate lyase: LUW76_29020.
* L-Rhamnulose <=> L-Rhamnulose 1-phosphate. ATP + L-Rhamnulose <=> ADP + L-Rhamnulose 1-phosphate (R03014, EC 2.7.1.5). Catalysed by rhamnulokinase: LUW76_07940.
* (4R,7R)-4-Isopropenyl-7-methyl-2-oxo-oxepanone <=> (3R)-6-Hydroxy-3-isopropenyl-heptanoate. (4R,7R)-4-Isopropenyl-7-methyl-2-oxo-oxepanone + H2O <=> (3R)-6-Hydroxy-3-isopropenyl-heptanoate (R06390, EC 3.1.1.83). Catalysed by epsilon-lactone hydrolase: LUW76_30280, LUW76_44795.
* Cyclohexanone <=> epsilon-Caprolactone. Cyclohexanone + Oxygen + NADPH + H+ <=> epsilon-Caprolactone + NADP+ + H2O (R02231, EC 1.14.13.22). Catalysed by cyclohexanone monooxygenase: LUW76_05840.
* epsilon-Caprolactone <=> 6-Hydroxyhexanoic acid. epsilon-Caprolactone + H2O <=> 6-Hydroxyhexanoic acid (R03751, EC 3.1.1.83). Catalysed by epsilon-lactone hydrolase: LUW76_30280, LUW76_44795.
* N-Succinyl-LL-2,6-diaminoheptanedioate <=> LL-2,6-Diaminoheptanedioate. N-Succinyl-LL-2,6-diaminoheptanedioate + H2O <=> Succinate + LL-2,6-Diaminoheptanedioate (R02734, EC 3.5.1.18). Catalysed by succinyl-diaminopimelate desuccinylase: LUW76_06690, LUW76_13910, dapE (LUW76_36540).
* LL-2,6-Diaminoheptanedioate <=> meso-2,6-Diaminoheptanedioate (R02735, EC 5.1.1.7). Catalysed by diaminopimelate epimerase: dapF (LUW76_40390).
* meso-2,6-Diaminoheptanedioate <=> L-Lysine. meso-2,6-Diaminoheptanedioate <=> L-Lysine + CO2 (R00451, EC 4.1.1.20). Catalysed by diaminopimelate decarboxylase: LUW76_21235, lysA (LUW76_34795), LUW76_37075.
* Oxamate + Carbamoyl phosphate <=> Oxalureate. Carbamoyl phosphate + Oxamate <=> Orthophosphate + Oxalureate (R02937, EC 2.1.3.5). Catalysed by oxamate carbamoyltransferase subunit AllF: LUW76_42190.
* L-Fuculose 1-phosphate <=> (S)-Lactaldehyde + Glycerone phosphate. L-Fuculose 1-phosphate <=> Glycerone phosphate + (S)-Lactaldehyde (R02262, EC 4.1.2.17). Catalysed by L-fuculose-phosphate aldolase: LUW76_08675.
* 2-Hydroxycyclohexan-1-one <=> 1-Oxa-2-oxo-3-hydroxycycloheptane. NADPH + 2-Hydroxycyclohexan-1-one + H+ + Oxygen <=> NADP+ + 1-Oxa-2-oxo-3-hydroxycycloheptane + H2O (R06622, EC 1.14.13.22). Catalysed by cyclohexanone monooxygenase: LUW76_05840.
* 2-Carboxy-2,5-dihydro-5-oxofuran-2-acetate <=> 2-Oxo-2,3-dihydrofuran-5-acetate. 2-Carboxy-2,5-dihydro-5-oxofuran-2-acetate <=> 2-Oxo-2,3-dihydrofuran-5-acetate + CO2 (R03470, EC 4.1.1.44). Catalysed by 4-carboxymuconolactone decarboxylase: LUW76_04445, LUW76_21600, LUW76_24395, LUW76_29345, pcaC (LUW76_29420), LUW76_39125, LUW76_44770.
* D-Allose 6-phosphate <=> D-Allulose 6-phosphate (R09030, EC 5.3.1.6). Catalysed by ribose 5-phosphate isomerase B: LUW76_13345.
* 3-Hydroxy-3-(4-methylpent-3-en-1-yl)glutaryl-CoA <=> 7-Methyl-3-oxo-6-octenoyl-CoA. 3-Hydroxy-3-(4-methylpent-3-en-1-yl)glutaryl-CoA <=> 7-Methyl-3-oxo-6-octenoyl-CoA + Acetate (R08090, EC 4.1.3.4). Catalysed by hydroxymethylglutaryl-CoA lyase: LUW76_43750, LUW76_44930, LUW76_45855.
* 7-Methyl-3-oxo-6-octenoyl-CoA <=> 5-Methylhex-4-enoyl-CoA + Acetyl-CoA. 7-Methyl-3-oxo-6-octenoyl-CoA + CoA <=> 5-Methylhex-4-enoyl-CoA + Acetyl-CoA (R08091, EC 2.3.1.16). Catalysed by acetyl-CoA acyltransferase: LUW76_08065, LUW76_10245, LUW76_35355, LUW76_46260.
* (2E)-5-Methylhexa-2,4-dienoyl-CoA <=> 3-Hydroxy-5-methylhex-4-enoyl-CoA. (2E)-5-Methylhexa-2,4-dienoyl-CoA + H2O <=> 3-Hydroxy-5-methylhex-4-enoyl-CoA (R08093, EC 4.2.1.17). Catalysed by enoyl-CoA hydratase: LUW76_08670, LUW76_37150, LUW76_38675.
* 5-Methyl-3-oxo-4-hexenoyl-CoA <=> 3-Methylcrotonyl-CoA. 5-Methyl-3-oxo-4-hexenoyl-CoA + CoA <=> 3-Methylcrotonyl-CoA + Acetyl-CoA (R08095, EC 2.3.1.16). Catalysed by acetyl-CoA acyltransferase: LUW76_08065, LUW76_10245, LUW76_35355, LUW76_46260.
* 4-Hydroxyphenylglyoxylate <=> 4-Hydroxybenzaldehyde. 4-Hydroxyphenylglyoxylate <=> 4-Hydroxybenzaldehyde + CO2 (R02672, EC 4.1.1.7). Catalysed by benzoylformate decarboxylase: mdlC (LUW76_09380), LUW76_47410.
* 2-Chloromaleylacetate <=> 2-Maleylacetate. 2-Chloromaleylacetate + NADH <=> 2-Maleylacetate + NAD+ + Cl- (R05355, EC 1.3.1.32). Catalysed by maleylacetate reductase: LUW76_21570.
* O-Phospho-L-serine <=> 3-Phosphonooxypyruvate. O-Phospho-L-serine + 2-Oxoglutarate <=> 3-Phosphonooxypyruvate + L-Glutamate (R04173, EC 2.6.1.52). Catalysed by phosphoserine aminotransferase: serC (LUW76_32685).
* 2,3,4,5-Tetrahydrodipicolinate <=> (2S,4S)-4-Hydroxy-2,3,4,5-tetrahydrodipicolinate. 2,3,4,5-Tetrahydrodipicolinate + NAD+ + H2O <=> (2S,4S)-4-Hydroxy-2,3,4,5-tetrahydrodipicolinate + NADH + H+ (R04198, EC 1.17.1.8). Catalysed by 4-hydroxy-tetrahydrodipicolinate reductase: dapB (LUW76_40060).
* 2,3,4,5-Tetrahydrodipicolinate <=> (2S,4S)-4-Hydroxy-2,3,4,5-tetrahydrodipicolinate. 2,3,4,5-Tetrahydrodipicolinate + NADP+ + H2O <=> (2S,4S)-4-Hydroxy-2,3,4,5-tetrahydrodipicolinate + NADPH + H+ (R04199, EC 1.17.1.8). Catalysed by 4-hydroxy-tetrahydrodipicolinate reductase: dapB.
* 3-Chloro-cis,cis-muconate <=> Protoanemonin. 3-Chloro-cis,cis-muconate <=> Protoanemonin + Hydrochloric acid + CO2 (R05390, EC 5.5.1.1). Catalysed by muconate cycloisomerase: LUW76_35925, LUW76_36165.
* Protoanemonin <=> cis-Acetylacrylate. Protoanemonin + H2O <=> cis-Acetylacrylate (R05510, EC 3.1.1.45). Catalysed by carboxymethylenebutenolidase: LUW76_01210, LUW76_07375, LUW76_19840.
* 2-Pyrone-4,6-dicarboxylate <=> (1E)-4-Oxobut-1-ene-1,2,4-tricarboxylate. 2-Pyrone-4,6-dicarboxylate + H2O <=> (1E)-4-Oxobut-1-ene-1,2,4-tricarboxylate (R04277, EC 3.1.1.57). Catalysed by 2-pyrone-4,6-dicarboxylate lactonase: LUW76_45705.
* 2-Bromomaleylacetate <=> 2-Maleylacetate. 2-Bromomaleylacetate + NADH + H+ <=> 2-Maleylacetate + NAD+ + Bromide (R07781, EC 1.3.1.32). Catalysed by maleylacetate reductase: LUW76_21570.
* 2,3,4,5-Tetrahydrodipicolinate <=> N-Succinyl-2-L-amino-6-oxoheptanedioate. Succinyl-CoA + 2,3,4,5-Tetrahydrodipicolinate + H2O <=> CoA + N-Succinyl-2-L-amino-6-oxoheptanedioate (R04365, EC 2.3.1.117). Catalysed by 2,3,4,5-tetrahydropyridine-2,6-dicarboxylate N-succinyltransferase: LUW76_36530.
* N-Succinyl-LL-2,6-diaminoheptanedioate <=> N-Succinyl-2-L-amino-6-oxoheptanedioate. N-Succinyl-LL-2,6-diaminoheptanedioate + 2-Oxoglutarate <=> N-Succinyl-2-L-amino-6-oxoheptanedioate + L-Glutamate (R04475, EC 2.6.1.17). Catalysed by acetylornithine/N-succinyldiaminopimelate aminotransferase: LUW76_48290; N-succinyldiaminopimelate aminotransferase: LUW76_42345.
* (1E,3E)-4-Hydroxybuta-1,3-diene-1,2,4-tricarboxylate <=> (1E)-4-Oxobut-1-ene-1,2,4-tricarboxylate. (1E)-4-Oxobut-1-ene-1,2,4-tricarboxylate <=> (1E,3E)-4-Hydroxybuta-1,3-diene-1,2,4-tricarboxylate (R07839, EC 5.3.2.8). Catalysed by 4-oxalomesaconate tautomerase: LUW76_37660.
* cis-4-Carboxymethylenebut-2-en-4-olide <=> 2-Maleylacetate. cis-4-Carboxymethylenebut-2-en-4-olide + H2O <=> 2-Maleylacetate (R03893, EC 3.1.1.45). Catalysed by carboxymethylenebutenolidase: LUW76_01210, LUW76_07375, LUW76_19840.
* 1,2-Dichloroethane <=> 2-Chloroethanol. 1,2-Dichloroethane + H2O <=> 2-Chloroethanol + Hydrochloric acid (R05284, EC 3.8.1.5). Catalysed by haloalkane dehalogenase: LUW76_45545.
* Chloroacetaldehyde <=> Chloroacetic acid. Chloroacetaldehyde + NAD+ + H2O <=> Chloroacetic acid + NADH + H+ (R05286, EC 1.2.1.3). Catalysed by aldehyde dehydrogenase (NAD+): LUW76_05820, LUW76_09135, LUW76_39140, LUW76_45250.
* Chloroacetic acid <=> Glycolate. Chloroacetic acid + H2O <=> Glycolate + Hydrochloric acid (R05287, EC 3.8.1.2, 3.8.1.3). Catalysed by 2-haloacid dehalogenase: LUW76_13885, LUW76_47625; haloacetate dehalogenase: LUW76_05355, LUW76_27655.
* 4-Methylmuconolactone <=> 3-Methyl-cis,cis-hexadienedioate (R05300, EC 5.5.1.1). Catalysed by muconate cycloisomerase: LUW76_35925, LUW76_36165.
* trans-1,3-Dichloropropene <=> trans-3-Chloro-2-propene-1-ol. trans-1,3-Dichloropropene + H2O <=> trans-3-Chloro-2-propene-1-ol + Hydrochloric acid (R05367, EC 3.8.1.5). Catalysed by haloalkane dehalogenase: LUW76_45545.
* trans-3-Chloro-2-propene-1-ol <=> trans-3-Chloroallyl aldehyde. trans-3-Chloro-2-propene-1-ol + NAD+ <=> trans-3-Chloroallyl aldehyde + NADH + H+ (R05233, EC 1.1.1.1). Catalysed by alcohol dehydrogenase: LUW76_05990, LUW76_08760; alcohol dehydrogenase, propanol-preferring: LUW76_09820, LUW76_32730.
* trans-3-Chloroallyl aldehyde <=> trans-3-Chloroacrylic acid. trans-3-Chloroallyl aldehyde + H2O <=> trans-3-Chloroacrylic acid + 2 H+ (R05237, EC 1.2.1.3). Catalysed by aldehyde dehydrogenase (NAD+): LUW76_05820, LUW76_09135, LUW76_39140, LUW76_45250.
* cis-1,3-Dichloropropene <=> cis-3-Chloro-2-propene-1-ol. cis-1,3-Dichloropropene + H2O <=> cis-3-Chloro-2-propene-1-ol + Hydrochloric acid (R05368, EC 3.8.1.5). Catalysed by haloalkane dehalogenase: LUW76_45545.
* cis-3-Chloro-2-propene-1-ol <=> cis-3-Chloroallyl aldehyde. cis-3-Chloro-2-propene-1-ol + NAD+ <=> cis-3-Chloroallyl aldehyde + NADH + H+ (R05234, EC 1.1.1.1). Catalysed by alcohol dehydrogenase: LUW76_05990, LUW76_08760; alcohol dehydrogenase, propanol-preferring: LUW76_09820, LUW76_32730.
* cis-3-Chloroallyl aldehyde <=> cis-3-Chloroacrylic acid. cis-3-Chloroallyl aldehyde + H2O <=> cis-3-Chloroacrylic acid + 2 H+ (R05238, EC 1.2.1.3). Catalysed by aldehyde dehydrogenase (NAD+): LUW76_05820, LUW76_09135, LUW76_39140, LUW76_45250.
* 4-Hydroxyphthalate <=> 3-Hydroxybenzoate. 4-Hydroxyphthalate <=> 3-Hydroxybenzoate + CO2 (R05375, EC 4.1.1.55). Catalysed by 4,5-dihydroxyphthalate decarboxylase: LUW76_47825.
* 1,3,4,6-Tetrachloro-1,4-cyclohexadiene <=> 2,4,5-Trichloro-2,5-cyclohexadiene-1-ol. 1,3,4,6-Tetrachloro-1,4-cyclohexadiene + H2O <=> 2,4,5-Trichloro-2,5-cyclohexadiene-1-ol + Hydrochloric acid (R05369, EC 3.8.1.5). Catalysed by haloalkane dehalogenase: LUW76_45545.
* 2,4,5-Trichloro-2,5-cyclohexadiene-1-ol <=> 2,5-Dichloro-2,5-cyclohexadiene-1,4-diol. 2,4,5-Trichloro-2,5-cyclohexadiene-1-ol + H2O <=> 2,5-Dichloro-2,5-cyclohexadiene-1,4-diol + Hydrochloric acid (R05370, EC 3.8.1.5). Catalysed by haloalkane dehalogenase: LUW76_45545.
* Benzoylacetyl-CoA <=> Benzoyl-CoA. Benzoylacetyl-CoA + CoA <=> Benzoyl-CoA + Acetyl-CoA (R05506, EC 2.3.1.16). Catalysed by acetyl-CoA acyltransferase: LUW76_08065, LUW76_10245, LUW76_35355, LUW76_46260.
* 3-(2,3-Dihydroxyphenyl)propanoate <=> 2-Hydroxy-6-oxonona-2,4-diene-1,9-dioate. 3-(2,3-Dihydroxyphenyl)propanoate + Oxygen <=> 2-Hydroxy-6-oxonona-2,4-diene-1,9-dioate (R04376, EC 1.13.11.16). Catalysed by 2,3-dihydroxyphenylpropionate 1,2-dioxygenase: LUW76_33635, LUW76_45510, LUW76_45920.
* 3-(3-Hydroxyphenyl)propanoic acid <=> 3-(2,3-Dihydroxyphenyl)propanoate. 3-(3-Hydroxyphenyl)propanoic acid + Oxygen + NADH + H+ <=> 3-(2,3-Dihydroxyphenyl)propanoate + H2O + NAD+ (R06786, EC 1.14.13.127). Catalysed by 3-(3-hydroxy-phenyl)propionate hydroxylase: LUW76_06895, LUW76_20305.
* Phenylpropanoate <=> cis-3-(Carboxy-ethyl)-3,5-cyclo-hexadiene-1,2-diol. Phenylpropanoate + Oxygen + NADH + H+ <=> cis-3-(Carboxy-ethyl)-3,5-cyclo-hexadiene-1,2-diol + NAD+ (R06782, EC 1.14.12.19). Catalysed by 3-phenylpropionate/trans-cinnamate dioxygenase ferredoxin reductase component: LUW76_40815, LUW76_41895; 3-phenylpropionate/trans-cinnamate dioxygenase ferredoxin component: LUW76_04155.
* cis-2-Chloro-4-carboxymethylenebut-2-en-1,4-olide <=> 2-Chloromaleylacetate. cis-2-Chloro-4-carboxymethylenebut-2-en-1,4-olide + H2O <=> 2-Chloromaleylacetate (R05511, EC 3.1.1.45). Catalysed by carboxymethylenebutenolidase: LUW76_01210, LUW76_07375, LUW76_19840.
* trans-4-Carboxymethylenebut-2-en-4-olide <=> 2-Maleylacetate. trans-4-Carboxymethylenebut-2-en-4-olide + H2O <=> 2-Maleylacetate (R06838, EC 3.1.1.45). Catalysed by carboxymethylenebutenolidase: LUW76_01210, LUW76_07375, LUW76_19840.
* Ferulate <=> Feruloyl-CoA. Ferulate + CoA + ATP <=> Feruloyl-CoA + Products of ATP breakdown (R05744, EC 6.2.1.34). Catalysed by trans-feruloyl-CoA synthase: LUW76_45900.
* N-Cyclohexylformamide <=> Cyclohexyl isocyanide. N-Cyclohexylformamide <=> Cyclohexyl isocyanide + H2O (R05771, EC 4.2.1.103). Catalysed by cyclohexyl-isocyanide hydratase: LUW76_34730.
* Phenanthrene-3,4-diol <=> 2-Hydroxy-2H-benzo[h]chromene-2-carboxylate. Phenanthrene-3,4-diol + Oxygen <=> 2-Hydroxy-2H-benzo[h]chromene-2-carboxylate (R05650, EC 1.13.11.-). Catalysed by extradiol dioxygenase: LUW76_09960.
* (4S,7R)-4-Isopropenyl-7-methyl-2-oxo-oxepanone <=> (3S)-6-Hydroxy-3-isopropenyl-heptanoate. (4S,7R)-4-Isopropenyl-7-methyl-2-oxo-oxepanone + H2O <=> (3S)-6-Hydroxy-3-isopropenyl-heptanoate (R06392, EC 3.1.1.83). Catalysed by epsilon-lactone hydrolase: LUW76_30280, LUW76_44795.
* Limonene-1,2-epoxide <=> Limonene-1,2-diol. Limonene-1,2-epoxide + H2O <=> Limonene-1,2-diol (R05784, EC 3.3.2.8). Catalysed by limonene-1,2-epoxide hydrolase: LUW76_08370, LUW76_45245.
* 2,5-Dichloro-carboxymethylenebut-2-en-4-olide <=> 2,5-Dichloro-4-oxohex-2-enedioate. 2,5-Dichloro-carboxymethylenebut-2-en-4-olide + H2O <=> 2,5-Dichloro-4-oxohex-2-enedioate (R06835, EC 3.1.1.45). Catalysed by carboxymethylenebutenolidase: LUW76_01210, LUW76_07375, LUW76_19840.
* 2,5-Dichloro-4-oxohex-2-enedioate <=> 2-Chloro-3-oxoadipate. 2,5-Dichloro-4-oxohex-2-enedioate + 2 NADH + 2 H+ <=> 2-Chloro-3-oxoadipate + Hydrochloric acid + 2 NAD+ (R06848, EC 1.3.1.32). Catalysed by maleylacetate reductase: LUW76_21570.
* 4-Hydroxyphenacyl alcohol <=> 4-Hydroxybenzoate. 4-Hydroxyphenacyl alcohol + Oxygen <=> 4-Hydroxybenzoate + Formate (R01305, EC 1.13.11.41). Catalysed by 2,4'-dihydroxyacetophenone dioxygenase: LUW76_06255.
* 1-Hydroxymethylnaphthalene <=> 1-Naphthaldehyde. 1-Hydroxymethylnaphthalene + NAD+ <=> 1-Naphthaldehyde + NADH + H+ (R06917, EC 1.1.1.1). Catalysed by alcohol dehydrogenase: LUW76_05990, LUW76_08760; alcohol dehydrogenase, propanol-preferring: LUW76_09820, LUW76_32730.
* (2-Naphthyl)methanol <=> 2-Naphthaldehyde. (2-Naphthyl)methanol + NAD+ <=> 2-Naphthaldehyde + NADH + H+ (R06927, EC 1.1.1.1). Catalysed by alcohol dehydrogenase: LUW76_05990, LUW76_08760; alcohol dehydrogenase, propanol-preferring: LUW76_09820, LUW76_32730.
* 2-Phenylacetamide <=> Phenylacetic acid. 2-Phenylacetamide + H2O <=> Phenylacetic acid + Ammonia (R02540, EC 3.5.1.4). Catalysed by amidase: LUW76_13320, LUW76_13400, LUW76_16880, LUW76_22730, LUW76_22735, LUW76_39835, LUW76_45330.
* alpha-Oxo-benzeneacetic acid <=> Benzaldehyde. alpha-Oxo-benzeneacetic acid <=> Benzaldehyde + CO2 (R01764, EC 4.1.1.7). Catalysed by benzoylformate decarboxylase: mdlC, LUW76_47410.
* beta-1,2,3,4,5,6-Hexachlorocyclohexane <=> beta-2,3,4,5,6-Pentachlorocyclohexanol. beta-1,2,3,4,5,6-Hexachlorocyclohexane + H2O <=> beta-2,3,4,5,6-Pentachlorocyclohexanol + Hydrochloric acid (R07669, EC 3.8.1.5). Catalysed by haloalkane dehalogenase: LUW76_45545.
* beta-2,3,4,5,6-Pentachlorocyclohexanol <=> beta-2,3,5,6-Tetrachloro-1,4-cyclohexanediol. beta-2,3,4,5,6-Pentachlorocyclohexanol + H2O <=> beta-2,3,5,6-Tetrachloro-1,4-cyclohexanediol + Hydrochloric acid (R07670, EC 3.8.1.5). Catalysed by haloalkane dehalogenase: LUW76_45545.
* Benzamide <=> Benzoate. Benzamide + H2O <=> Benzoate + Ammonia (R05590, EC 3.5.1.4). Catalysed by amidase: LUW76_13320, LUW76_13400, LUW76_16880, LUW76_22730, LUW76_22735, LUW76_39835, LUW76_45330.
* Trinitrotoluene <=> 4-Hydroxylamino-2,6-dinitrotoluene. Trinitrotoluene + 2 NADPH + 2 H+ <=> 4-Hydroxylamino-2,6-dinitrotoluene + 2 NADP+ + H2O (R08014, EC 1.-.-.-). Catalysed by N-ethylmaleimide reductase: LUW76_19820, LUW76_26330.
* 2,4-Diamino-6-nitrotoluene <=> 2,4-Diamino-6-hydroxylaminotoluene (R08034, EC 1.12.99.6). Catalysed by hydrogenase large subunit: LUW76_34155; hydrogenase small subunit: LUW76_34150.
* Trinitrotoluene <=> 4-Hydroxylamino-2,6-dinitrotoluene. Trinitrotoluene + 2 NADH + 2 H+ <=> 4-Hydroxylamino-2,6-dinitrotoluene + 2 NAD+ + H2O (R08017, EC 1.-.-.-). Catalysed by N-ethylmaleimide reductase: LUW76_19820, LUW76_26330.
* Trinitrotoluene <=> 2-Hydroxylamino-4,6-dinitrotoluene. Trinitrotoluene + 2 NADH + 2 H+ <=> 2-Hydroxylamino-4,6-dinitrotoluene + 2 NAD+ + H2O (R08042, EC 1.-.-.-). Catalysed by N-ethylmaleimide reductase: LUW76_19820, LUW76_26330.
* 5-Fluoromuconolactone <=> 2-Maleylacetate. 5-Fluoromuconolactone + H2O <=> 2-Maleylacetate + Hydrofluoric acid (R08120, EC 3.1.1.45). Catalysed by carboxymethylenebutenolidase: LUW76_01210, LUW76_07375, LUW76_19840.
* 3-Fluoro-cis,cis-muconate <=> 4-Fluoromuconolactone (R08116, EC 5.5.1.1). Catalysed by muconate cycloisomerase: LUW76_35925, LUW76_36165.
* 4-Fluoromuconolactone <=> 2-Maleylacetate. 4-Fluoromuconolactone + H2O <=> 2-Maleylacetate + Hydrofluoric acid (R08121, EC 3.1.1.45). Catalysed by carboxymethylenebutenolidase: LUW76_01210, LUW76_07375, LUW76_19840.
* 2,3,5-Trichlorodienelactone <=> 2,3,5-Trichloromaleylacetate. 2,3,5-Trichlorodienelactone + H2O <=> 2,3,5-Trichloromaleylacetate (R09136, EC 3.1.1.45). Catalysed by carboxymethylenebutenolidase: LUW76_01210, LUW76_07375, LUW76_19840.
* 2,3,5-Trichloromaleylacetate <=> 2,4-Dichloro-3-oxoadipate. 2,3,5-Trichloromaleylacetate + 2 NADH + 2 H+ <=> 2,4-Dichloro-3-oxoadipate + 2 NAD+ + Hydrochloric acid (R09137, EC 1.3.1.32). Catalysed by maleylacetate reductase: LUW76_21570.
* 2,3,5-Trichloromaleylacetate <=> 2,4-Dichloro-3-oxoadipate. 2,3,5-Trichloromaleylacetate + 2 NADPH + 2 H+ <=> 2,4-Dichloro-3-oxoadipate + 2 NADP+ + Hydrochloric acid (R09138, EC 1.3.1.32). Catalysed by maleylacetate reductase: LUW76_21570.
* 3-Chloro-2-methyldienelactone <=> 3-Chloro-2-methylmaleylacetate. 3-Chloro-2-methyldienelactone + H2O <=> 3-Chloro-2-methylmaleylacetate (R09220, EC 3.1.1.45). Catalysed by carboxymethylenebutenolidase: LUW76_01210, LUW76_07375, LUW76_19840.
* 2-Chloro-5-methyl-cis-dienelactone <=> 2-Chloro-5-methylmaleylacetate. 2-Chloro-5-methyl-cis-dienelactone + H2O <=> 2-Chloro-5-methylmaleylacetate (R09222, EC 3.1.1.45). Catalysed by carboxymethylenebutenolidase: LUW76_01210, LUW76_07375, LUW76_19840.
* 2-Chloro-5-methylmaleylacetate <=> 5-Methylmaleylacetate. 2-Chloro-5-methylmaleylacetate + NADH + H+ <=> 5-Methylmaleylacetate + NAD+ + Hydrochloric acid (R09223, EC 1.3.1.32). Catalysed by maleylacetate reductase: LUW76_21570.
* 5-Methylmaleylacetate <=> 2-Methyl-3-oxoadipate. 5-Methylmaleylacetate + NADH + H+ <=> 2-Methyl-3-oxoadipate + NAD+ (R09224, EC 1.3.1.32). Catalysed by maleylacetate reductase: LUW76_21570.
* 3-O-Methylgallate <=> 2-Pyrone-4,6-dicarboxylate. 3-O-Methylgallate + Oxygen <=> 2-Pyrone-4,6-dicarboxylate + Methanol (R04280, EC 1.13.11.8). Catalysed by protocatechuate 4,5-dioxygenase, beta chain: LUW76_07410.
* Gallate <=> (1E)-4-Oxobut-1-ene-1,2,4-tricarboxylate. Gallate + Oxygen <=> (1E)-4-Oxobut-1-ene-1,2,4-tricarboxylate (R09565, EC 1.13.11.8). Catalysed by protocatechuate 4,5-dioxygenase, beta chain: LUW76_07410.
* 3-O-Methylgallate <=> 4-Carboxy-2-hydroxy-6-methoxy-6-oxohexa-2,4-dienoate. 3-O-Methylgallate + Oxygen <=> 4-Carboxy-2-hydroxy-6-methoxy-6-oxohexa-2,4-dienoate (R09272, EC 1.13.11.8). Catalysed by protocatechuate 4,5-dioxygenase, beta chain: LUW76_07410.
* (4S)-Limonene-1,2-epoxide <=> (1R,2R,4S)-Limonene-1,2-diol. (4S)-Limonene-1,2-epoxide + H2O <=> (1R,2R,4S)-Limonene-1,2-diol (R09387, EC 3.3.2.8). Catalysed by limonene-1,2-epoxide hydrolase: LUW76_08370, LUW76_45245.
* 1D-chiro-Inositol <=> 1-Keto-D-chiro-inositol. 1D-chiro-Inositol + NAD+ <=> 1-Keto-D-chiro-inositol + NADH + H+ (R09951, EC 1.1.1.369). Catalysed by myo-inositol 2-dehydrogenase / D-chiro-inositol 1-dehydrogenase: LUW76_09205.
* 5alpha-Androstane-3,17-dione <=> Androstenedione. 5alpha-Androstane-3,17-dione + Acceptor <=> Androstenedione + Reduced acceptor (R01834, EC 1.3.99.5). Catalysed by 3-oxo-5alpha-steroid 4-dehydrogenase: LUW76_36070.
* 5-Androstene-3,17-dione <=> Androstenedione (R09955, EC 5.3.3.1). Catalysed by steroid Delta-isomerase: LUW76_11930, LUW76_17610.
* Methanesulfonic acid <=> Sulfite. Methanesulfonic acid + Reduced FMN + Oxygen <=> FMN + Sulfite + H2O + Formaldehyde (R10206, EC 1.14.14.34, 1.14.14.5). Catalysed by FMN reductase: LUW76_04850, LUW76_07135, LUW76_20220, LUW76_25500.
* 2,4-Dimethylphenol <=> 4-Hydroxy-3-methylbenzaldehyde. 2,4-Dimethylphenol + 4 Oxidized azurin + H2O <=> 4-Hydroxy-3-methylbenzaldehyde + 4 Reduced azurin + 4 H+ (R11194, EC 1.17.9.1). Catalysed by 4-cresol dehydrogenase (hydroxylating) flavoprotein subunit: LUW76_45720.
* 3,24-Dioxocholest-4-en-26-oyl-CoA <=> 3-Oxochol-4-en-24-oyl-CoA. 3,24-Dioxocholest-4-en-26-oyl-CoA + CoA <=> 3-Oxochol-4-en-24-oyl-CoA + Propanoyl-CoA (R13467, EC 2.3.1.16). Catalysed by acetyl-CoA acyltransferase: LUW76_08065, LUW76_10245, LUW76_35355, LUW76_46260.
* 3,22-Dioxochol-4-en-24-oyl-CoA <=> 3-Oxopregnene-20-carboxyl-CoA. 3,22-Dioxochol-4-en-24-oyl-CoA + CoA <=> 3-Oxopregnene-20-carboxyl-CoA + Acetyl-CoA (R13471, EC 2.3.1.16). Catalysed by acetyl-CoA acyltransferase: LUW76_08065, LUW76_10245, LUW76_35355, LUW76_46260.
* 3-Oxo-4,17-pregnadiene-20-carboxyl-CoA <=> 17-Hydroxy-3-oxo-4-pregnene-20-carboxyl-CoA. 3-Oxo-4,17-pregnadiene-20-carboxyl-CoA + H2O <=> 17-Hydroxy-3-oxo-4-pregnene-20-carboxyl-CoA (R13473, EC 4.2.1.-). Catalysed by 3-oxo-4,17-pregnadiene-20-carboxyl-CoA hydratase alpha subunit: LUW76_15560; 3-oxo-4,17-pregnadiene-20-carboxyl-CoA hydratase beta subunit: LUW76_15550.
* 17-Hydroxy-3-oxo-4-pregnene-20-carboxyl-CoA <=> Androstenedione. 17-Hydroxy-3-oxo-4-pregnene-20-carboxyl-CoA <=> Androstenedione + Propanoyl-CoA (R13474, EC 4.1.3.-). Catalysed by 17-hydroxy-3-oxo-4-pregnene-20-carboxyl-CoA lyase: LUW76_15545.
* 3-[(3aS,4S,5R,7aS)-5-Hydroxy-7a-methyl-1-oxooctahydro-1H-inden-4-yl]-3-oxopropanoyl-CoA <=> (3aS,4S,5R,7aS)-5-Hydroxy-7a-methyl-1-oxooctahydro-1H-indene-4-carboxyl-CoA + Acetyl-CoA. 3-[(3aS,4S,5R,7aS)-5-Hydroxy-7a-methyl-1-oxooctahydro-1H-inden-4-yl]-3-oxopropanoyl-CoA + CoA <=> (3aS,4S,5R,7aS)-5-Hydroxy-7a-methyl-1-oxooctahydro-1H-indene-4-carboxyl-CoA + Acetyl-CoA (R13479, EC 2.3.1.16). Catalysed by acetyl-CoA acyltransferase: LUW76_08065, LUW76_10245, LUW76_35355, LUW76_46260.
* 9-Carboxy-6-methyl-3,7-dioxononanoyl-CoA <=> 7-Carboxy-4-methyl-5-oxoheptanoyl-CoA. 9-Carboxy-6-methyl-3,7-dioxononanoyl-CoA + CoA <=> 7-Carboxy-4-methyl-5-oxoheptanoyl-CoA + Acetyl-CoA (R13483, EC 2.3.1.16). Catalysed by acetyl-CoA acyltransferase: LUW76_08065, LUW76_10245, LUW76_35355, LUW76_46260.
* Guanidine <=> Carboxyguanidine. ATP + Guanidine + HCO3- <=> ADP + Orthophosphate + Carboxyguanidine (R13626, EC 6.3.4.26). Catalysed by urea/guanidine carboxylase: LUW76_46210.

## Other genes on the map
* LUW76_21495: isocitrate lyase/PEP mutase family protein [K03417; EC 4.1.3.30]
* LUW76_45185: (2Fe-2S)-binding protein [K04755]
* LUW76_38305: acyl-CoA dehydrogenase family protein [K22822; EC 1.3.99.-]

Name of this pathway: Microbial metabolism in diverse environments - Actinomadura madurae
KEGG pathway amaz01120

## Modules complete in this genome
* Ectoine biosynthesis, aspartate => ectoine (M00033)
* Pentose phosphate pathway (Pentose phosphate cycle) (M00004)
* Pentose phosphate pathway, oxidative phase, glucose-6P => ribulose-5P (M00006)
* Pentose phosphate pathway, non-oxidative phase, fructose-6P => ribose-5P (M00007)
* Entner-Doudoroff pathway, glucose-6P => glyceraldehyde-3P + pyruvate (M00008)
* Trans-cinnamate degradation, trans-cinnamate => acetyl-CoA (M00545)
* CAM (Crassulacean acid metabolism), dark (M00168)
* Reductive pentose phosphate cycle (Calvin cycle) (M00165)

## Related pathways
* Glycolysis / Gluconeogenesis; Citrate cycle (TCA cycle); Pentose phosphate pathway; Fructose and mannose metabolism; Ascorbate and aldarate metabolism; Purine metabolism; Glycine, serine and threonine metabolism; Lysine biosynthesis; Lysine degradation; Tyrosine metabolism; Phenylalanine metabolism; Chlorocyclohexane and chlorobenzene degradation; Benzoate degradation; Fluorobenzoate degradation; Phosphonate and phosphinate metabolism; Inositol phosphate metabolism; Pyruvate metabolism; Dioxin degradation; Xylene degradation; Toluene degradation; Polycyclic aromatic hydrocarbon degradation; Chloroalkane and chloroalkene degradation; Naphthalene degradation; Aminobenzoate degradation; Glyoxylate and dicarboxylate metabolism; Nitrotoluene degradation; Styrene degradation; Methane metabolism; Carbon fixation by Calvin cycle; Other carbon fixation pathways; Vitamin B6 metabolism; Nicotinate and nicotinamide metabolism; Limonene degradation; Pinene, camphor and geraniol degradation; Nitrogen metabolism; Sulfur metabolism; Caprolactam degradation; Steroid degradation
